Klebsiella (TobyL98/RP2_gutFBA): Pyrimidine catabolism
Organism: Klebsiella pneumoniae subsp. pneumoniae MGH 78578
14 reactions and 11 genes.

- Water + 2 proton + 3-Ureidoisobutyrate → carbon dioxide + Ammonium + D-3-Amino-isobutanoate in the cytosol. beta-ureidopropionase (D-3-amino-isobutanoate forming), encoded by 272620.3.peg.586.
- Water + proton + cytosine → Ammonium + uracil in the cytosol. Cytosine deaminase (EC 3.5.4.1), encoded by 272620.3.peg.2049 or 272620.3.peg.3793 or 272620.3.peg.651.
- hydrogenphosphate + Uridine ⇌ uracil + alpha-D-Ribose 1-phosphate in the cytosol. pyrimidine-nucleoside phosphorylase (uracil) (EC 2.4.2.2, 2.4.2.3), encoded by 272620.3.peg.4360.
- Water + dUTP → proton + Diphosphate + dUMP in the cytosol. dUTP diphosphatase (EC 3.6.1.-, 3.6.1.23, 3.6.1.9), encoded by 272620.3.peg.4021.
- Water + dUMP → hydrogenphosphate + Deoxyuridine in the cytosol. 5'-nucleotidase (dUMP) (EC 3.1.3.5, 3.1.3.89), encoded by 272620.3.peg.3104 or 272620.3.peg.4278 or 272620.3.peg.467.
- Water + proton + 5-Methylcytosine → Ammonium + Thymine in the cytosol. 5-Methylcytosine aminohydrolase, encoded by 272620.3.peg.2049 or 272620.3.peg.3793 or 272620.3.peg.651.
- hydrogenphosphate + Thymidine ⇌ 2-Deoxy-D-ribose 1-phosphate + Thymine in the cytosol. thymidine phosphorylase (EC 2.4.2.2, 2.4.2.4), encoded by 272620.3.peg.4850.
- Water + UMP → hydrogenphosphate + Uridine in the cytosol. 5'-nucleotidase (UMP) (EC 3.1.3.5), encoded by 272620.3.peg.4278 or 272620.3.peg.467.
- Water + dCMP → hydrogenphosphate + Deoxycytidine in the cytosol. 5'-nucleotidase (dCMP) (EC 3.1.3.5, 3.1.3.89), encoded by 272620.3.peg.4278 or 272620.3.peg.467.
- Water + proton + Deoxycytidine → Ammonium + Deoxyuridine in the cytosol. deoxycytidine deaminase (EC 3.5.4.5), encoded by 272620.3.peg.2589.
- Water + CMP → hydrogenphosphate + Cytidine in the cytosol. 5'-nucleotidase (CMP) (EC 3.1.3.5, 3.1.3.91), encoded by 272620.3.peg.4278 or 272620.3.peg.467.
- Water + proton + Cytidine → Ammonium + Uridine in the cytosol. cytidine deaminase (EC 3.5.4.5), encoded by 272620.3.peg.2589.
- Water + dTMP → hydrogenphosphate + Thymidine in the cytosol. 5'-nucleotidase (dTMP) (EC 3.1.3.35, 3.1.3.5, 3.1.3.89), encoded by 272620.3.peg.4278 or 272620.3.peg.467.
- Water + 2 proton + N-carbamoyl-beta-alaninate → carbon dioxide + Ammonium + beta-alanine in the cytosol. b-ureidopropionase (EC 3.5.1.6), encoded by 272620.3.peg.586.